Pathway: Nucleotide metabolism - Pleurocapsa sp. PCC 7327
KEGG pathway plp01232
Organism: Pleurocapsa sp. PCC 7327 (Prokaryotes > Bacteria > Cyanobacteriota > Pleurocapsa)
Derived from the reference map by orthology, which does not show that the pathway is active here.
Class: Pathway map

Deoxyribonucleotide biosynthesis, ADP/GDP/CDP/UDP => dATP/dGTP/dCTP/dUTP (module M00053, complete in this genome)
1) ADP => dADP. dADP + Thioredoxin disulfide + H2O <=> Thioredoxin + ADP (R02017, EC 1.17.4.1). Catalysed by ribonucleoside-diphosphate reductase alpha chain: Ple7327_4240; ribonucleoside-diphosphate reductase beta chain: Ple7327_4241.
2) dADP <=> dATP. ATP + dADP <=> ADP + dATP (R01137, EC 2.7.4.6). Catalysed by nucleoside-diphosphate kinase: Ple7327_0376.
3) New starting compound: GDP => dGDP. dGDP + Thioredoxin disulfide + H2O <=> GDP + Thioredoxin (R02019, EC 1.17.4.1). Catalysed by ribonucleoside-diphosphate reductase alpha chain: Ple7327_4240; ribonucleoside-diphosphate reductase beta chain: Ple7327_4241.
4) dGDP <=> dGTP. ATP + dGDP <=> ADP + dGTP (R01857, EC 2.7.4.6). Catalysed by nucleoside-diphosphate kinase: Ple7327_0376.
5) New starting compound: CDP => dCDP. dCDP + Thioredoxin disulfide + H2O <=> Thioredoxin + CDP (R02024, EC 1.17.4.1). Catalysed by ribonucleoside-diphosphate reductase alpha chain: Ple7327_4240; ribonucleoside-diphosphate reductase beta chain: Ple7327_4241.
6) dCDP <=> dCTP. ATP + dCDP <=> ADP + dCTP (R02326, EC 2.7.4.6). Catalysed by nucleoside-diphosphate kinase: Ple7327_0376.
7) New starting compound: UDP <=> dUDP. dUDP + Thioredoxin disulfide + H2O <=> Thioredoxin + UDP (R02018, EC 1.17.4.1). Catalysed by ribonucleoside-diphosphate reductase alpha chain: Ple7327_4240; ribonucleoside-diphosphate reductase beta chain: Ple7327_4241.
8) dUDP <=> dUTP. ATP + dUDP <=> ADP + dUTP (R02331, EC 2.7.4.6). Catalysed by nucleoside-diphosphate kinase: Ple7327_0376.

Guanine ribonucleotide biosynthesis, IMP => GDP,GTP (module M00050, complete in this genome)
1) IMP => Xanthosine 5'-phosphate. IMP + NAD+ + H2O <=> Xanthosine 5'-phosphate + NADH + H+ (R01130, EC 1.1.1.205). Catalysed by IMP dehydrogenase: Ple7327_1145.
2) Xanthosine 5'-phosphate => GMP. ATP + Xanthosine 5'-phosphate + Ammonia <=> AMP + Diphosphate + GMP (R01230, EC 6.3.5.2). Catalysed by GMP synthase (glutamine-hydrolysing): Ple7327_3687. Alternatively: ATP + Xanthosine 5'-phosphate + L-Glutamine + H2O <=> AMP + Diphosphate + GMP + L-Glutamate (R01231, EC 6.3.5.2). Catalysed by GMP synthase (glutamine-hydrolysing): Ple7327_3687.
3) GMP <=> GDP. ATP + GMP <=> ADP + GDP (R00332, EC 2.7.4.8). Catalysed by guanylate kinase: Ple7327_1201.
4) GDP <=> GTP. ATP + GDP <=> ADP + GTP (R00330, EC 2.7.4.6). Catalysed by nucleoside-diphosphate kinase: Ple7327_0376.

Pyrimidine ribonucleotide biosynthesis, UMP => UDP/UTP,CDP/CTP (module M00052, complete in this genome)
1) UMP <=> UDP. ATP + UMP <=> ADP + UDP (R00158, EC 2.7.4.22). Catalysed by uridylate kinase: Ple7327_0289.
2) UDP <=> UTP. ATP + UDP <=> ADP + UTP (R00156, EC 2.7.4.6). Catalysed by nucleoside-diphosphate kinase: Ple7327_0376.
3) UTP => CTP. ATP + UTP + Ammonia <=> ADP + Orthophosphate + CTP (R00571, EC 6.3.4.2). Catalysed by CTP synthase: Ple7327_1418. Alternatively: ATP + UTP + L-Glutamine + H2O <=> ADP + Orthophosphate + CTP + L-Glutamate (R00573, EC 6.3.4.2). Catalysed by CTP synthase: Ple7327_1418.
4) CTP <=> CDP. ATP + CDP <=> ADP + CTP (R00570, EC 2.7.4.6). Catalysed by nucleoside-diphosphate kinase: Ple7327_0376.

Adenine ribonucleotide biosynthesis, IMP => ADP,ATP (module M00049, complete in this genome)
1) IMP => N6-(1,2-Dicarboxyethyl)-AMP. GTP + IMP + L-Aspartate <=> GDP + Orthophosphate + N6-(1,2-Dicarboxyethyl)-AMP (R01135, EC 6.3.4.4). Catalysed by adenylosuccinate synthase: Ple7327_4092.
2) N6-(1,2-Dicarboxyethyl)-AMP => AMP. N6-(1,2-Dicarboxyethyl)-AMP <=> Fumarate + AMP (R01083, EC 4.3.2.2). Catalysed by adenylosuccinate lyase: Ple7327_1978.
3) AMP <=> ADP. ATP + AMP <=> 2 ADP (R00127, EC 2.7.4.3). Catalysed by adenylate kinase: Ple7327_3497.
4) ADP <=> ATP. ATP + NDP <=> ADP + Nucleoside triphosphate (R00331, EC 2.7.4.6). Catalysed by nucleoside-diphosphate kinase: Ple7327_0376.

Pyrimidine deoxyribonucleotide biosynthesis, UDP => dTTP (module M00938, partly present)
1) UDP <=> dUDP. Reaction R02018 (Ple7327_4240, Ple7327_4241), as in step 7 of module M00053.
2) dUDP <=> dUTP. Reaction R02331 (Ple7327_0376), as in step 8 of module M00053.
3) dUTP => dUMP. Reaction R02100. No gene is listed for this step.
4) dUMP => dTMP. dUMP + 5,10-Methylenetetrahydrofolate <=> Dihydrofolate + dTMP (R02101, EC 2.1.1.45). Catalysed by thymidylate synthase: Ple7327_1219.
5) dTMP => dTDP. ATP + dTMP <=> ADP + dTDP (R02094, EC 2.7.4.9). Catalysed by dTMP kinase: Ple7327_2282.
6) dTDP <=> dTTP. ATP + dTDP <=> ADP + dTTP (R02093, EC 2.7.4.6). Catalysed by nucleoside-diphosphate kinase: Ple7327_0376.

Adenine ribonucleotide degradation, AMP => Urate (module M00958, partly present)
1) AMP => IMP. Reaction R00181. No gene is listed for this step.
2) IMP => Inosine. IMP + H2O <=> Inosine + Orthophosphate (R01126, EC 3.1.3.5). Catalysed by 5'/3'-nucleotidase: Ple7327_0815, Ple7327_3839.
3) From the substrate of step 1: AMP => Adenosine. AMP + H2O <=> Adenosine + Orthophosphate (R00183, EC 3.1.3.5). Catalysed by 5'/3'-nucleotidase: Ple7327_0815, Ple7327_3839.
4) Adenosine => Inosine. Adenosine + H2O <=> Inosine + Ammonia (R01560, EC 3.5.4.4). Catalysed by adenosine deaminase: Ple7327_1821; purine-nucleoside/S-methyl-5'-thioadenosine phosphorylase / adenosine deaminase: Ple7327_4100.
5) Inosine <=> Hypoxanthine. Inosine + Orthophosphate <=> Hypoxanthine + alpha-D-Ribose 1-phosphate (R01863, EC 2.4.2.1). Catalysed by purine-nucleoside/S-methyl-5'-thioadenosine phosphorylase / adenosine deaminase: Ple7327_4100.
6) Hypoxanthine => Xanthine. Reaction R01768 or R01769. No gene is listed for this step.
7) Xanthine => Urate. Reaction R02103 or R02107. No gene is listed for this step.

Guanine ribonucleotide degradation, GMP => Urate (module M00959, partly present)
1) GMP => Guanosine. GMP + H2O <=> Guanosine + Orthophosphate (R01227, EC 3.1.3.5). Catalysed by 5'/3'-nucleotidase: Ple7327_0815, Ple7327_3839.
2) Guanosine <=> Guanine. Guanosine + Orthophosphate <=> Guanine + alpha-D-Ribose 1-phosphate (R02147, EC 2.4.2.1). Catalysed by purine-nucleoside/S-methyl-5'-thioadenosine phosphorylase / adenosine deaminase: Ple7327_4100.
3) Guanine => Xanthine. Reaction R01676. No gene is listed for this step.
4) Xanthine => Urate. Reaction R02103 or R02107. No gene is listed for this step.

Further reactions
  Adenine <=> AMP. AMP + Diphosphate <=> Adenine + 5-Phospho-alpha-D-ribose 1-diphosphate (R00190, EC 2.4.2.7). Catalysed by adenine phosphoribosyltransferase: Ple7327_2691.
  dGMP => Deoxyguanosine. dGMP + H2O <=> Deoxyguanosine + Orthophosphate (R01968, EC 3.1.3.5). Catalysed by 5'/3'-nucleotidase: Ple7327_0815, Ple7327_3839.
  dGMP <=> dGDP. ATP + dGMP <=> ADP + dGDP (R02090, EC 2.7.4.8). Catalysed by guanylate kinase: Ple7327_1201.
  Cytosine => Uracil. Cytosine + H2O <=> Uracil + Ammonia (R00974, EC 3.5.4.1). Catalysed by cytosine/creatinine deaminase: Ple7327_0982; cytosine/creatinine deaminase: Ple7327_2104.
  Uracil => UMP. UMP + Diphosphate <=> Uracil + 5-Phospho-alpha-D-ribose 1-diphosphate (R00966, EC 2.4.2.9). Catalysed by uracil phosphoribosyltransferase: Ple7327_2546; pyrimidine operon attenuation protein / uracil phosphoribosyltransferase: Ple7327_3215.
  UMP => Uridine. UMP + H2O <=> Uridine + Orthophosphate (R00963, EC 3.1.3.5). Catalysed by 5'/3'-nucleotidase: Ple7327_0815, Ple7327_3839.
  Uridine <=> Uracil. Uridine + Orthophosphate <=> Uracil + alpha-D-Ribose 1-phosphate (R01876, EC 2.4.2.3). Catalysed by uridine phosphorylase: Ple7327_0072.
  CMP => Cytidine. CMP + H2O <=> Cytidine + Orthophosphate (R00511, EC 3.1.3.5). Catalysed by 5'/3'-nucleotidase: Ple7327_0815, Ple7327_3839.
  CMP <=> CDP. ATP + CMP <=> ADP + CDP (R00512, EC 2.7.4.25). Catalysed by pantoate ligase / CMP/dCMP kinase: Ple7327_2786.
  Cytidine => Uridine. Cytidine + H2O <=> Uridine + Ammonia (R01878, EC 3.5.4.5). Catalysed by cytidine deaminase: Ple7327_3918.
  dUMP => dUDP. ATP + dUMP <=> ADP + dUDP (R02098, EC 2.7.4.9). Catalysed by dTMP kinase: Ple7327_2282.
  dUMP => Deoxyuridine. dUMP + H2O <=> Deoxyuridine + Orthophosphate (R02102, EC 3.1.3.5). Catalysed by 5'/3'-nucleotidase: Ple7327_0815, Ple7327_3839.
  dCMP => Deoxycytidine. dCMP + H2O <=> Deoxycytidine + Orthophosphate (R01664, EC 3.1.3.5). Catalysed by 5'/3'-nucleotidase: Ple7327_0815, Ple7327_3839.
  dCMP <=> dCDP. ATP + dCMP <=> ADP + dCDP (R01665, EC 2.7.4.25). Catalysed by pantoate ligase / CMP/dCMP kinase: Ple7327_2786.
  Deoxycytidine => Deoxyuridine. Deoxycytidine + H2O <=> Deoxyuridine + Ammonia (R02485, EC 3.5.4.5). Catalysed by cytidine deaminase: Ple7327_3918.
  dCTP => dUTP. dCTP + H2O <=> dUTP + Ammonia (R02325, EC 3.5.4.13). Catalysed by dCTP deaminase: Ple7327_1218.
  dTMP => Thymidine. dTMP + H2O <=> Thymidine + Orthophosphate (R01569, EC 3.1.3.5). Catalysed by 5'/3'-nucleotidase: Ple7327_0815, Ple7327_3839.
  dTTP => dTMP. dTTP + H2O <=> dTMP + Diphosphate (R11323, EC 3.6.1.-). Catalysed by nucleoside triphosphate pyrophosphatase: Ple7327_3578.
  Adenosine <=> Adenine. Adenosine + Orthophosphate <=> Adenine + alpha-D-Ribose 1-phosphate (R01561, EC 2.4.2.1). Catalysed by purine-nucleoside/S-methyl-5'-thioadenosine phosphorylase / adenosine deaminase: Ple7327_4100.
  Xanthosine 5'-phosphate => Xanthosine. Xanthosine 5'-phosphate + H2O <=> Xanthosine + Orthophosphate (R02719, EC 3.1.3.5). Catalysed by 5'/3'-nucleotidase: Ple7327_0815, Ple7327_3839.
  UTP => UMP. UTP + H2O <=> UMP + Diphosphate (R00662, EC 3.6.1.-). Catalysed by nucleoside triphosphate pyrophosphatase: Ple7327_3578.
  CTP => CMP. CTP + H2O <=> CMP + Diphosphate (R00515, EC 3.6.1.-). Catalysed by nucleoside triphosphate pyrophosphatase: Ple7327_3578.
  XTP => Xanthosine 5'-phosphate. XTP + H2O <=> Xanthosine 5'-phosphate + Diphosphate (R02720, EC 3.6.1.66). Catalysed by XTP/dITP diphosphohydrolase: Ple7327_0665.
  dIDP <=> dITP. ATP + dIDP <=> ADP + dITP (R03530, EC 2.7.4.6). Catalysed by nucleoside-diphosphate kinase: Ple7327_0376.
  dITP => 2'-Deoxyinosine 5'-phosphate. dITP + H2O <=> 2'-Deoxyinosine 5'-phosphate + Diphosphate (R03531, EC 3.6.1.66). Catalysed by XTP/dITP diphosphohydrolase: Ple7327_0665.
  2'-Deoxyinosine 5'-phosphate => Deoxyinosine. 2'-Deoxyinosine 5'-phosphate + H2O <=> Deoxyinosine + Orthophosphate (R12958, EC 3.1.3.5). Catalysed by 5'/3'-nucleotidase: Ple7327_0815, Ple7327_3839.
  IDP <=> ITP. ATP + IDP <=> ADP + ITP (R00722, EC 2.7.4.6). Catalysed by nucleoside-diphosphate kinase: Ple7327_0376.
  dAMP <=> dADP. ATP + dAMP <=> ADP + dADP (R01547, EC 2.7.4.3). Catalysed by adenylate kinase: Ple7327_3497.
  dAMP => Deoxyadenosine. dAMP + H2O <=> Deoxyadenosine + Orthophosphate (R02088, EC 3.1.3.5). Catalysed by 5'/3'-nucleotidase: Ple7327_0815, Ple7327_3839.
  Deoxyadenosine => Deoxyinosine. Deoxyadenosine + H2O <=> Deoxyinosine + Ammonia (R02556, EC 3.5.4.4). Catalysed by adenosine deaminase: Ple7327_1821.

Modules complete in this genome
  Adenine ribonucleotide biosynthesis, IMP => ADP,ATP (M00049)
  Guanine ribonucleotide biosynthesis, IMP => GDP,GTP (M00050)
  Pyrimidine ribonucleotide biosynthesis, UMP => UDP/UTP,CDP/CTP (M00052)
  Deoxyribonucleotide biosynthesis, ADP/GDP/CDP/UDP => dATP/dGTP/dCTP/dUTP (M00053)
